Fatty Acid Metabolism in an organism or community that the file does not name
Subsystem of Test_Vnatri (27410/group-assignment-2021-Group-69420-lycopene-production-in-S.cerevisiae), a genome-scale metabolic model of an organism or community that the file does not name. It holds 8 reactions and 5 genes.
The model file names no subsystems; reactions are grouped by the subsystem or pathway that their identifiers have in BiGG, VMH, KEGG or MetaCyc, so a group may be only a fragment of its pathway.

- H+ + NADPH + O2 + Palmitoyl-CoA (n-C16:0CoA) → 2 H2O + Hexadecenoyl-CoA (n-C16:1CoA) + NADP+ in the cytosol. Palmitoyl CoA desaturase  n C160CoA   n C161CoA (EC 1.14.19.1), encoded by WP_020334756.1.
- H+ + NADPH + O2 + Stearoyl-CoA (n-C18:0CoA) → 2 H2O + NADP+ + Octadecenoyl-CoA (n-C18:1CoA) in the cytosol. Stearoyl CoA desaturase  n C180CoA   n C181CoA (EC 1.14.19.1), encoded by WP_020334756.1.
- ATP + 7 CoA + 6 FAD + 6 H2O + 6 NAD+ + Tetradecanoate (n-C14:0) → 7 Acetyl-CoA + AMP + 6 FADH2 + 6 H+ + 6 NADH + Diphosphate in the cytosol. Fatty acid oxidation (tetradecanoate), encoded by WP_014230439.1 and WP_020333587.1 and WP_020335125.1 and WP_020336111.1.
- H2O + Phosphatidylethanolamine (dihexadecanoyl, n-C16:0) → 2-Acyl-sn-glycero-3-phosphoethanolamine (n-C16:0) + H+ + Hexadecanoate (n-C16:0) in the cytosol. PLIPA1E160 (EC 3.1.1.32), no gene assigned.
- ATP + 8 CoA + 7 FAD + 7 H2O + Hexadecanoate (n-C16:0) + 7 NAD+ → 8 Acetyl-CoA + AMP + 7 FADH2 + 7 H+ + 7 NADH + Diphosphate in the cytosol. Fatty acid oxidation (n-C16:0), encoded by WP_014230439.1 and WP_020333587.1 and WP_020335125.1 and WP_020336111.1.
- H2O + Phosphatidylethanolamine (dioctadecanoyl, n-C18:0) → 2-Acyl-sn-glycero-3-phosphoethanolamine (n-C18:0) + H+ + Octadecanoate (n-C18:0) in the cytosol. PLIPA1E180 (EC 3.1.1.32), no gene assigned.
- ATP + 9 CoA + 8 FAD + 8 H2O + 8 NAD+ + Octadecanoate (n-C18:0) → 9 Acetyl-CoA + AMP + 8 FADH2 + 8 H+ + 8 NADH + Diphosphate in the cytosol. Fatty acid oxidation (octadecanoate), encoded by WP_014230439.1 and WP_020333587.1 and WP_020335125.1 and WP_020336111.1.
- 3 H+ + Malonyl-CoA + 2 NADPH + Octadecanoate (n-C18:0) → CO2 + CoA + H2O + 2 NADP+ + Arachidic acid in the cytosol. FAS200, no gene assigned.

Genes: WP_020334756.1, WP_014230439.1, WP_020333587.1, WP_020335125.1, WP_020336111.1